B_fragilis_NCTC9343 (cumbof/muODE): chitin derivatives degradation
Organism: an organism or community that the file does not name
7 reactions and 4 genes.

1. ATP:N-acetyl-D-glucosamine 6-phosphotransferase, EC 2.7.1.59
   N-Acetyl-D-glucosamine + ATP => H+ + ADP + N-Acetyl-D-glucosamine 6-phosphate  (cytosol)
   Genes: NC_003228_3_484

2. N-Acetyl-D-glucosamine-6-phosphate amidohydrolase, EC 3.5.1.25
   H2O + N-Acetyl-D-glucosamine 6-phosphate => Acetate + D-Glucosamine phosphate  (cytosol)
   Genes: NC_003228_3_2687 or NC_003228_3_2883

3. N-Acetyl-D-galactosamine 6-phosphate amidohydrolase, EC 3.5.1.25
   H2O + N-Acetyl-D-galactosamine 6-phosphate <=> Acetate + D-Galactosamine 6-phosphate  (cytosol)
   Genes: NC_003228_3_2687 or NC_003228_3_2883

4. D-glucosamine-6-phosphate aminohydrolase (ketol isomerizing), EC 3.5.99.6
   H2O + D-Glucosamine phosphate => NH3 + D-fructose-6-phosphate  (cytosol)
   Genes: NC_003228_3_862

5. D-glucosamine-6-phosphate aminohydrolase (ketol isomerizing), EC 3.5.99.6
   H2O + D-Glucosamine phosphate => NH3 + 6-O-phosphonato-beta-D-fructofuranose  (cytosol)
   Genes: NC_003228_3_862

6. ATP:D-glucosamine 6-phosphotransferase, EC 2.7.1.1, 2.7.1.2
   ATP + GLUM => H+ + ADP + D-Glucosamine phosphate  (cytosol)
   Genes: NC_003228_3_484

7. ATP:N-acetyl-D-glucosamine 6-phosphotransferase, EC 2.7.1.59
   ATP + N-Acetyl-beta-D-glucosamine => H+ + ADP + N-Acetyl-D-glucosamine 6-phosphate  (cytosol)
   Genes: NC_003228_3_484

Genes: NC_003228_3_862, NC_003228_3_484, NC_003228_3_2687, NC_003228_3_2883